Taurine and hypotaurine metabolism in Bacillus halodurans (strain ATCC BAA-125 / DSM 18197 / FERM 7344 / JCM 9153 / C-125)
Subsystem of Path2Models BMID000000140365, a genome-scale metabolic model of Bacillus halodurans (strain ATCC BAA-125 / DSM 18197 / FERM 7344 / JCM 9153 / C-125). It holds 5 reactions and 17 genes.
The model assigns no subsystems; reactions are grouped by the KEGG pathway of their KEGG reaction, so a group may be only a fragment of its pathway. Arrows are two-way because the pipeline did not curate directions.

reaction | equation | compartment | EC | gene rule | PMID
MNXR621_i: L-Alanine:NAD+ oxidoreductase (deaminating) | H2O + L-alanine zwitterion + NAD(+) <=> H(+) + NADH(2-) + NH4(+) + pyruvate | intracellular | 1.4.1.1 | BH2329 or BH3180 or MetaCyc_GJC5_3279_MONOMER or MetaCyc_GJC5_2413_MONOMER | -
MNXR32818_i: L-glutamate:NAD+ oxidoreductase (deaminating) | H2O + NAD(+) + L-glutamate <=> H(+) + NADH(2-) + NH4(+) + 2-oxoglutarate | intracellular | 1.4.1.2, 1.4.1.3, 1.4.1.4 | BH1622 or BH2718 or BH3942 or BH0824 or BH2101 or BH1695 or BH1729 or BH2195 | -
MNXR4502_i: acetyl-CoA:phosphate acetyltransferase | CoA + acetyl phosphate(2-) <=> acetyl-CoA(4-) + phosphate | intracellular | 2.3.1.8 | BH3823 or MetaCyc_GJC5_3926_MONOMER | -
MNXR59275_i: (5-L-glutamyl)-peptide:taurine 5-glutamyltransferase | taurine + (5-L-Glutamyl)-peptide <=> a peptide + 5-Glutamyl-taurine | intracellular | 2.3.2.2 | BH0867 | -
MNXR390_i: ATP:acetate phosphotransferase | acetyl phosphate(2-) + ADP <=> acetate + ATP | intracellular | 2.7.2.1, 2.7.2.15 | BH3192 or MetaCyc_GJC5_3291_MONOMER | -

Genes: BH2329, BH3180, MetaCyc_GJC5_3279_MONOMER, MetaCyc_GJC5_2413_MONOMER, BH1622, BH2718, BH3942, BH0824, BH2101, BH1695, BH1729, BH2195, BH3823, MetaCyc_GJC5_3926_MONOMER, BH0867, BH3192, MetaCyc_GJC5_3291_MONOMER